Transport, extracellular in an organism or community that the file does not name
Subsystem of SRR9205586.asm1 (Gibbons-Lab/2021_microbiome_course_data), a genome-scale metabolic model of an organism or community that the file does not name. It holds 40 reactions and 30 genes.
The model file names no subsystems; reactions are grouped by the subsystem or pathway that their identifiers have in BiGG, VMH, KEGG or MetaCyc, so a group may be only a fragment of its pathway.

1. L arabinitol transport via passive diffusion
   L Arabinitol [extracellular space] <-> L Arabinitol [cytosol]

2. Acetaldehyde reversible transport
   Acetaldehyde [extracellular space] <-> Acetaldehyde [cytosol]
   Genes: none (spontaneous)

3. L alanine reversible transport via proton symport
   L-Alanine [extracellular space] + H+ [extracellular space] -> L-Alanine [cytosol] + H+ [cytosol]
   Genes: k141_31_42

4. Alanine-Sodium symporter
   L-Alanine [extracellular space] + Sodium [extracellular space] -> L-Alanine [cytosol] + Sodium [cytosol]
   Genes: k141_31_42 or k141_62_132

5. L-asparagine transport in via sodium symport
   L-Asparagine [extracellular space] + Sodium [extracellular space] -> L-Asparagine [cytosol] + Sodium [cytosol]
   Genes: k141_62_132

6. Benzoate transport (diffusion)
   Benzoate [extracellular space] <-> Benzoate [cytosol]
   Genes: none (spontaneous)

7. CAATPS
   ATP [cytosol] + 2 Calcium [cytosol] + H2O [cytosol] -> ADP [cytosol] + 2 Calcium [extracellular space] + H+ [extracellular space] + Phosphate [cytosol]
   Genes: k141_88_91

8. CO2 transporter via diffusion
   CO2 [extracellular space] <-> CO2 [cytosol]
   Genes: none (spontaneous)

9. Deoxyribose transport via ABC system
   ATP [cytosol] + Deoxyribose [extracellular space] + H2O [cytosol] -> ADP [cytosol] + Deoxyribose [cytosol] + H+ [cytosol] + Phosphate [cytosol]
   Genes: k141_62_353

10. D lactate transport via proton symport
   H+ [extracellular space] + D-Lactate [extracellular space] -> H+ [cytosol] + D-Lactate [cytosol]
   Genes: k141_45_108

11. Iron  II  transport
   Fe2+ [extracellular space] -> Fe2+ [cytosol]
   Genes: k141_106_148 or k141_31_47 or k141_62_344 or k141_70_20

12. Glycoaldehydye reversible transport
   Glycolaldehyde [extracellular space] <-> Glycolaldehyde [cytosol]

13. D-glucose transport in via proton symport
   D-Glucose [extracellular space] + H+ [extracellular space] -> D-Glucose [cytosol] + H+ [cytosol]
   Genes: k141_5_19 or k141_62_186

14. Glyceraldehyde facilitated diffusion
   D-Glyceraldehyde [extracellular space] <-> D-Glyceraldehyde [cytosol]
   Genes: k141_70_58

15. Glycolate transport via diffusion
   Glycolate [extracellular space] <-> Glycolate [cytosol]

16. Glycolate transport via proton symport, reversible
   Glycolate [extracellular space] + H+ [extracellular space] -> Glycolate [cytosol] + H+ [cytosol]
   Genes: k141_45_108

17. Glycerol transport via channel
   Glycerol [cytosol] <-> Glycerol [extracellular space]
   Genes: k141_70_58

18. Glycine reversible transport via proton symport
   Glycine [extracellular space] + H+ [extracellular space] -> Glycine [cytosol] + H+ [cytosol]
   Genes: k141_31_42

19. Glycine transport via sodium symport
   Glycine [extracellular space] + Sodium [extracellular space] -> Glycine [cytosol] + Sodium [cytosol]
   Genes: k141_62_132

20. Guanine transport
   Guanine [extracellular space] <-> Guanine [cytosol]
   Genes: k141_50_3

21. H2O transport via diffusion
   H2O [extracellular space] <-> H2O [cytosol]
   Genes: k141_5_19 or k141_70_58 or k141_85_115 (can also be spontaneous)

22. Potassium reversible transport  via proton symport
   H+ [extracellular space] + Potassium [extracellular space] -> H+ [cytosol] + Potassium [cytosol]
   Genes: k141_47_16 or (k141_47_16 and k141_66_93)

23. L lactate reversible transport via proton symport
   H+ [extracellular space] + L-Lactate [extracellular space] -> H+ [cytosol] + L-Lactate [cytosol]
   Genes: k141_45_108

24. D mannose transport in via proton symport
   H+ [extracellular space] + D-Mannose [extracellular space] -> H+ [cytosol] + D-Mannose [cytosol]
   Genes: k141_5_99

25. Sodium transport (uniport)
   Sodium [extracellular space] -> Sodium [cytosol]
   Genes: k141_5_19 or k141_5_8

26. Sodium proton antiporter  HNA is 11
   H+ [extracellular space] + Sodium [cytosol] -> H+ [cytosol] + Sodium [extracellular space]
   Genes: k141_30_89 or k141_47_98 or k141_74_87

27. Ammonia reversible transport
   Ammonium [extracellular space] <-> Ammonium [cytosol]
   Genes: k141_66_100

28. NO transport (diffusion)
   Nitric oxide [extracellular space] <-> Nitric oxide [cytosol]

29. Octadecenoate  n C181  transport in via uniport
   Octadecenoate (n-C18:1) [extracellular space] <-> Octadecenoate (n-C18:1) [cytosol]

30. Heme transport
   Protoheme [extracellular space] <-> Protoheme [cytosol]

31. Phosphate reversible transport via symport
   H+ [extracellular space] + Phosphate [extracellular space] -> H+ [cytosol] + Phosphate [cytosol]
   Genes: k141_47_46 or k141_71_106

32. L proline reversible transport via proton symport
   H+ [extracellular space] + L-Proline [extracellular space] -> H+ [cytosol] + L-Proline [cytosol]
   Genes: k141_61_8

33. Na+/Proline-L symporter
   Sodium [extracellular space] + L-Proline [extracellular space] -> Sodium [cytosol] + L-Proline [cytosol]
   Genes: k141_5_8

34. Putrescine/ornithine antiporter
   Ornithine [cytosol] + Putrescine [extracellular space] <-> Ornithine [extracellular space] + Putrescine [cytosol]

35. Spermidine transport in via proton antiport
   H+ [extracellular space] + Spermidine [cytosol] -> H+ [cytosol] + Spermidine [extracellular space]

36. Succinate transport via proton symport
   H+ [extracellular space] + Succinate [extracellular space] -> H+ [cytosol] + Succinate [cytosol]
   Genes: k141_58_411

37. Thymine reversible transport via facilated diffusion
   Thymine [extracellular space] <-> Thymine [cytosol]
   Genes: k141_50_3

38. Uracil transport via facilated diffusion
   Uracil [extracellular space] <-> Uracil [cytosol]
   Genes: k141_50_3 or k141_66_285

39. Urea transport via facilitate diffusion
   Urea [extracellular space] <-> Urea [cytosol]
   Genes: k141_5_19 or k141_5_8 or k141_70_58 or k141_78_51

40. D xylose reversible transport
   D-Xylose [extracellular space] <-> D-Xylose [cytosol]
   Genes: k141_0_143 or k141_58_165

Genes: k141_31_42, k141_62_132, k141_88_91, k141_62_353, k141_45_108, k141_106_148, k141_31_47, k141_62_344, k141_70_20, k141_5_19, k141_62_186, k141_70_58, k141_50_3, k141_85_115, k141_47_16, k141_66_93, k141_5_99, k141_5_8, k141_30_89, k141_47_98, k141_74_87, k141_66_100, k141_47_46, k141_71_106, k141_61_8, k141_58_411, k141_66_285, k141_78_51, k141_0_143, k141_58_165